One subsystem of Lactobacillus paracasei subsp. paracasei CNCM I-4648 (Tjmoutinho/Lactobacillus), a genome-scale metabolic model of Lacticaseibacillus paracasei subsp. paracasei: 50 reactions and 44 genes.
The model file names no subsystems; reactions are grouped by the subsystem or pathway that their identifiers have in BiGG, VMH, KEGG or MetaCyc, so a group may be only a fragment of its pathway.

reaction | equation | compartment | EC | gene rule | PMID
ATP phosphohydrolase (protein-secreting) | H2O + ATP → ADP + Phosphate + H+ | cytosol | 3.6.1.15, 3.6.1.3, 3.6.1.5 | 1256215_._3_._peg_._46 or 1256215_._3_._peg_._750 | -
guanosine-3',5'-bis(diphosphate) 3'-diphosphohydrolase | H2O + Guanosine 3',5'-bis(diphosphate) → PPi + GDP | cytosol | 3.1.7.2 | 1256215_._3_._peg_._1016 | -
ATP:AMP phosphotransferase | ATP + AMP + H+ ⇌ 2 ADP | cytosol | 2.7.4.3 | 1256215_._3_._peg_._1112 | -
2'-Deoxyguanosine 5'-triphosphate:oxydized-thioredoxin 2'-oxidoreductase | GTP + trdrd → H2O + dGTP + trdox | cytosol | 1.17.4.2 | 1256215_._3_._peg_._1379 | -
ATP:dGDP phosphotransferase | ATP + dGDP ⇌ ADP + dGTP | cytosol | 2.7.4.6 | 1256215_._3_._peg_._410 | -
ATP:deoxyguanosine 5'-phosphotransferase | ATP + Deoxyguanosine ⇌ ADP + H+ + dGMP | cytosol | 2.7.1.113 | (1256215_._3_._peg_._2593 and 1256215_._3_._peg_._2593) or 1256215_._3_._peg_._2593 | -
ATP:(d)GMP phosphotransferase | ATP + H+ + dGMP ⇌ ADP + dGDP | cytosol | 2.7.4.12, 2.7.4.8 | 1256215_._3_._peg_._545 or 1256215_._3_._peg_._545 | -
5-phosphoribosylamine:diphosphate phospho-alpha-D-ribosyltransferase (glutamate-amidating) | H2O + L-Glutamine + PRPP → PPi + L-Glutamate + H+ + 5-Phosphoribosylamine | cytosol | 2.4.2.14 | (1256215_._3_._peg_._1903 or 1256215_._3_._peg_._226) or 1256215_._3_._peg_._1127 | -
5-Phospho-D-ribosylamine:glycine ligase (ADP-forming) | ATP + Glycine + 5-Phosphoribosylamine → ADP + Phosphate + H+ + GAR | cytosol | 6.3.4.13 | 1256215_._3_._peg_._193 | -
10-Formyltetrahydrofolate:5'-phosphoribosylglycinamide formyltransferase | 10-Formyltetrahydrofolate + GAR ⇌ H+ + Tetrahydrofolate + N-Formyl-GAR | cytosol | 2.1.2.2 | 1256215_._3_._peg_._229 or 1256215_._3_._peg_._229 | -
10-Formyltetrahydrofolate:5'-phosphoribosyl-5-amino-4-imidazolecarboxamide formyltransferase | 10-Formyltetrahydrofolate + AICAR ⇌ Tetrahydrofolate + FAICAR | cytosol | 2.1.2.3 | (1256215_._3_._peg_._1739 or 1256215_._3_._peg_._230) and (1256215_._3_._peg_._1739 or 1256215_._3_._peg_._230) | -
IMP 1,2-hydrolase (decyclizing) | H2O + IMP ⇌ FAICAR | cytosol | 2.1.2.3, 3.5.4.10 | (1256215_._3_._peg_._1739 or 1256215_._3_._peg_._230) and (1256215_._3_._peg_._1739 or 1256215_._3_._peg_._230) | -
5'-Phosphoribosylformylglycinamide:L-glutamine amido-ligase (ADP-forming) | H2O + ATP + L-Glutamine + N-Formyl-GAR → ADP + Phosphate + L-Glutamate + H+ + 5'-Phosphoribosylformylglycinamidine | cytosol | 6.3.5.3 | 1256215_._3_._peg_._171 and 1256215_._3_._peg_._172 and 1256215_._3_._peg_._1904 | -
2-(Formamido)-N1-(5-phosphoribosyl)acetamidine cyclo-ligase (ADP-forming) | ATP + 5'-Phosphoribosylformylglycinamidine ⇌ ADP + Phosphate + H+ + AIR | cytosol | 6.3.3.1 | (1256215_._3_._peg_._227 or 1256215_._3_._peg_._228) or (1256215_._3_._peg_._227 or 1256215_._3_._peg_._228) | -
ATP:GDP phosphotransferase | ATP + GDP ⇌ ADP + GTP | cytosol | 2.7.4.6 | 1256215_._3_._peg_._410 | -
guanosine:phosphate alpha-D-ribosyltransferase | Phosphate + Guanosine ⇌ Guanine + Ribose 1-phosphate | cytosol | 2.4.2.1, 2.4.2.15 | 1256215_._3_._peg_._2134 | -
GMP:diphosphate 5-phospho-alpha-D-ribosyltransferase | PRPP + Guanine → PPi + H+ + GMP | cytosol | 2.4.2.22, 2.4.2.7, 2.4.2.8 | 1256215_._3_._peg_._803 | -
inosine-5'-phosphate:NADP+ oxidoreductase (aminating) | NADPH + 2 H+ + GMP → NADP + NH3 + IMP | cytosol | 1.6.6.8, 1.7.1.7 | 1256215_._3_._peg_._1872 | -
IMP:L-aspartate ligase (GDP-forming) | GTP + L-Aspartate + IMP → Phosphate + GDP + 2 H+ + Adenylosuccinate | cytosol | 6.3.4.4 | 1256215_._3_._peg_._2573 | -
N6-(1,2-dicarboxyethyl)AMP AMP-lyase (fumarate-forming) | Adenylosuccinate ⇌ AMP + Fumarate | cytosol | 4.3.2.2 | 1256215_._3_._peg_._2179 or 1256215_._3_._peg_._2179 | -
1-(5'-Phosphoribosyl)-5-amino-4-(N-succinocarboxamide)-imidazole AMP-lyase | SAICAR ⇌ H+ + Fumarate + AICAR | cytosol | 4.3.2.2 | 1256215_._3_._peg_._2179 or 1256215_._3_._peg_._2179 | -
ATP:GMP phosphotransferase | ATP + H+ + GMP ⇌ ADP + GDP | cytosol | 2.7.4.8 | 1256215_._3_._peg_._545 or 1256215_._3_._peg_._545 | -
Deoxyguanosine:orthophosphate ribosyltransferase | Phosphate + Deoxyguanosine ⇌ Guanine + deoxyribose-1-phosphate | cytosol | 2.4.2.1, 2.4.2.4 | 1256215_._3_._peg_._2134 | -
Guanine aminohydrolase | H2O + H+ + Guanine → NH3 + XAN | cytosol | 3.5.4.3 | 1256215_._3_._peg_._1679 or 1256215_._3_._peg_._1859 | -
XMP:pyrophosphate phosphoribosyltransferase | PRPP + XAN → PPi + H+ + XMP | cytosol | 2.4.2.22, 2.4.2.8 | 1256215_._3_._peg_._803 or 1256215_._3_._peg_._2897 | -
Xanthosine:orthophosphate ribosyltransferase | Phosphate + Xanthosine ⇌ XAN + Ribose 1-phosphate | cytosol | 2.4.2.-, 2.4.2.1 | 1256215_._3_._peg_._2134 | -
inosine:phosphate alpha-D-ribosyltransferase | Phosphate + Inosine ⇌ HYXN + Ribose 1-phosphate | cytosol | 2.4.2.1, 2.4.2.15 | 1256215_._3_._peg_._2134 | -
IMP:diphosphate phospho-D-ribosyltransferase | PRPP + HYXN → PPi + H+ + IMP | cytosol | 2.4.2.8 | 1256215_._3_._peg_._803 | -
Deoxyinosine:orthophosphate ribosyltransferase | Phosphate + Deoxyinosine ⇌ HYXN + deoxyribose-1-phosphate | cytosol | 2.4.2.1, 2.4.2.4 | 1256215_._3_._peg_._2134 | -
Deoxyadenosine:orthophosphate ribosyltransferase | Phosphate + Deoxyadenosine ⇌ Adenine + deoxyribose-1-phosphate | cytosol | 2.4.2.1 | 1256215_._3_._peg_._2134 | -
AMP:diphosphate phospho-D-ribosyltransferase | PRPP + Adenine → PPi + AMP + H+ | cytosol | 2.4.2.7, 2.4.2.8 | 1256215_._3_._peg_._1922 | -
Adenosine:phosphate alpha-D-ribosyltransferase | Phosphate + Adenosine ⇌ Adenine + Ribose 1-phosphate | cytosol | 2.4.2.1 | 1256215_._3_._peg_._2134 | -
urate-3-ribonucleoside:phosphate D-ribosyltransferase | Phosphate + Urate-3-ribonucleoside ⇌ Urate + Ribose 1-phosphate | cytosol | 2.4.2.16 | 1256215_._3_._peg_._2745 | -
1-(5-Phosphoribosyl)-5-amino-4-carboxyimidazole:L-aspartate ligase (ADP-forming) | ATP + L-Aspartate + 5'-Phosphoribosyl-4-carboxy-5-aminoimidazole → ADP + Phosphate + H+ + SAICAR | cytosol | 6.3.2.6 | 1256215_._3_._peg_._173 or (1256215_._3_._peg_._227 or 1256215_._3_._peg_._228) | -
ATP:IDP phosphotransferase | ATP + IDP ⇌ ADP + ITP | cytosol | 2.7.4.6 | 1256215_._3_._peg_._410 | -
ADPribose ribophosphohydrolase | H2O + ADPribose → AMP + 2 H+ + ribose-5-phosphate | cytosol | 3.6.1.-, 3.6.1.13, 3.6.1.21 | 1256215_._3_._peg_._1588 or 1256215_._3_._peg_._2701 | -
ATP:deoxyadenosine 5'-phosphotransferase | ATP + Deoxyadenosine ⇌ ADP + H+ + dAMP | cytosol | 2.7.1.76 | 1256215_._3_._peg_._2593 and 1256215_._3_._peg_._2593 | -
ATP:dAMP phosphotransferase | ATP + H+ + dAMP ⇌ ADP + dADP | cytosol | 2.7.4.11, 2.7.4.3 | 1256215_._3_._peg_._1112 | -
ATP:dADP phosphotransferase | ATP + dADP ⇌ ADP + dATP | cytosol | 2.7.4.6 | 1256215_._3_._peg_._410 | -
2'-Deoxyadenosine 5'-diphosphate:oxidized-thioredoxin 2'-oxidoreductase | ADP + trdrd → H2O + dADP + trdox | cytosol | 1.17.4.1 | (1256215_._3_._peg_._1799 or 1256215_._3_._peg_._2076) and (1256215_._3_._peg_._2077 or 1256215_._3_._peg_._303) and (1256215_._3_._peg_._2078 or 1256215_._3_._peg_._302) | -
ATP:GTP 3'-diphosphotransferase | ATP + GTP ⇌ AMP + 2 H+ + Guanosine 5'-triphosphate,3'-diphosphate | cytosol | 2.7.6.5 | 1256215_._3_._peg_._1016 or 1256215_._3_._peg_._636 | -
2',3'-Cyclic AMP 3'-nucleotidohydrolase | H2O + 2',3'-Cyclic AMP → H+ + 3'-AMP | cytosol | 3.1.4.16 | 1256215_._3_._peg_._2373 or 1256215_._3_._peg_._290 | -
2',3'-Cyclic GMP 3'-nucleotidohydrolase | H2O + 2',3'-Cyclic GMP → H+ + Gp | cytosol | 3.1.4.16 | 1256215_._3_._peg_._2373 or 1256215_._3_._peg_._290 | -
ATP:adenosine 5'-phosphotransferase | ATP + Adenosine ⇌ ADP + AMP + H+ | cytosol | 2.7.1.20, 2.7.1.74 | 1256215_._3_._peg_._883 | -
2'-Deoxyguanosine 5'-diphosphate:oxidized-thioredoxin 2'-oxidoreductase | GDP + trdrd → H2O + dGDP + trdox | cytosol | 1.17.4.1 | (1256215_._3_._peg_._1799 or 1256215_._3_._peg_._2076) and (1256215_._3_._peg_._2077 or 1256215_._3_._peg_._303) and (1256215_._3_._peg_._2078 or 1256215_._3_._peg_._302) | -
5-Hydroxyisourate amidohydrolase | H2O + 5-Hydroxyisourate → H+ + 5-Hydroxy-2-oxo-4-ureido-2,5-dihydro-1H-imidazole-5-carboxylate | cytosol | 3.5.2.17 | 1256215_._3_._peg_._1579 | -
rxn04457 | 5-Hydroxy-2-oxo-4-ureido-2,5-dihydro-1H-imidazole-5-carboxylate → CO2 + (R)-Allantoin | cytosol | - | - | -
Deoxyadenosine aminohydrolase | H2O + H+ + Deoxyadenosine → NH3 + Deoxyinosine | cytosol | 3.5.4.4 | 1256215_._3_._peg_._1859 | -
Adenosine aminohydrolase | H2O + H+ + Adenosine → NH3 + Inosine | cytosol | 3.5.4.4 | 1256215_._3_._peg_._1859 | -
2'-Deoxyadenosine 5'-triphosphate:oxydized-thioredoxin 2'-oxidoreductase | ATP + trdrd → H2O + dATP + trdox | cytosol | 1.17.4.2 | 1256215_._3_._peg_._1379 | -

Genes: 1256215_._3_._peg_._803, 1256215_._3_._peg_._46, 1256215_._3_._peg_._750, 1256215_._3_._peg_._2134, 1256215_._3_._peg_._2179, 1256215_._3_._peg_._1016, 1256215_._3_._peg_._1872, 1256215_._3_._peg_._1112, 1256215_._3_._peg_._1379, 1256215_._3_._peg_._2593, 1256215_._3_._peg_._1922, 1256215_._3_._peg_._1903, 1256215_._3_._peg_._226, 1256215_._3_._peg_._1127, 1256215_._3_._peg_._410, 1256215_._3_._peg_._2573, 1256215_._3_._peg_._545, 1256215_._3_._peg_._173, 1256215_._3_._peg_._227, 1256215_._3_._peg_._228, 1256215_._3_._peg_._2897, 1256215_._3_._peg_._1739, 1256215_._3_._peg_._230, 1256215_._3_._peg_._1588, 1256215_._3_._peg_._2701, 1256215_._3_._peg_._193, 1256215_._3_._peg_._2745, 1256215_._3_._peg_._1799, 1256215_._3_._peg_._2076, 1256215_._3_._peg_._2077, 1256215_._3_._peg_._303, 1256215_._3_._peg_._2078, 1256215_._3_._peg_._302, 1256215_._3_._peg_._636, 1256215_._3_._peg_._2373, 1256215_._3_._peg_._290, 1256215_._3_._peg_._171, 1256215_._3_._peg_._172, 1256215_._3_._peg_._1904, 1256215_._3_._peg_._883, 1256215_._3_._peg_._1579, 1256215_._3_._peg_._1679, 1256215_._3_._peg_._1859, 1256215_._3_._peg_._229

Subsystem: Purine metabolism